One subsystem of Path2Models BMID000000141948, a genome-scale metabolic model of Methylovorus sp. (strain SIP3-4): 13 reactions and 21 genes.
The model assigns no subsystems; reactions are grouped by the KEGG pathway of their KEGG reaction, so a group may be only a fragment of its pathway. Arrows are two-way because the pipeline did not curate directions.

1. O3-acetyl-L-serine:hydrogen-sulfide 2-amino-2-carboxyethyltransferase, EC 2.5.1.47, 2.5.1.49, 2.5.1.65, 4.2.99.8
   acetate + L-cysteine zwitterion <=> O-acetyl-L-serine zwitterion + hydrogen sulfide  (intracellular)
   Genes: Msip34_0648 or Msip34_0938 or MetaCyc_GHXQ_668_MONOMER or MetaCyc_GHXQ_963_MONOMER

2. acetyl-CoA:L-serine O-acetyltransferase, EC 2.3.1.30
   CoA + O-acetyl-L-serine zwitterion <=> acetyl-CoA(4-) + L-serine  (intracellular)
   Genes: Msip34_1845 or Msip34_2155 or MetaCyc_GHXQ_1888_MONOMER or MetaCyc_GHXQ_2201_MONOMER

3. O4-succinyl-L-homoserine:hydrogen sulfide S-(3-amino-3-carboxypropyl)transferase, EC 2.5.1.-, 2.5.1.48, 4.2.99.9
   O-succinyl-L-homoserinate(1-) + hydrogen sulfide <=> homocysteine zwitterion + succinate(2-)  (intracellular)
   Genes: Msip34_1539

4. hydrogen-sulfide:NADP+ oxidoreductase, EC 1.8.1.2, 1.8.2.2
   3 H2O + 3 NADP(+) + hydrogen sulfide <=> 3 H(+) + 3 NADPH + HSO(3)(-)  (intracellular)
   Genes: Msip34_1517 or MetaCyc_GHXQ_1557_MONOMER

5. adenosine 3',5'-bisphosphate,sulfite:oxidized-thioredoxin oxidoreductase (3'-phosphoadenosine-5'-phosphosulfate -forming), EC 1.8.4.8
   H(+) + thioredoxin disulfide + adenosine 3',5'-bisphosphate + HSO(3)(-) <=> thioredoxin + 3'-phosphoadenosine-5'-phosphosulfate  (intracellular)
   Genes: Msip34_1519 or MetaCyc_GHXQ_1559_MONOMER

6. 3'-Phospho-5'-adenylyl sulfate 3'-phosphohydrolase, EC 3.1.3.7
   H2O + 3'-phosphoadenosine-5'-phosphosulfate <=> adenosine 5'-phosphosulfate + phosphate  (intracellular)
   Genes: Msip34_1319

7. ATP:sulfate adenylyltransferase, EC 2.7.7.4
   H(+) + ATP + sulfate <=> diphosphate(3-) + adenosine 5'-phosphosulfate  (intracellular)
   Genes: Msip34_1520 or Msip34_1521 or MetaCyc_GHXQ_1560_MONOMER or MetaCyc_GHXQ_1561_MONOMER

8. ATP:adenylylsulfate 3'-phosphotransferase, EC 2.7.1.25
   H(+) + 3'-phosphoadenosine-5'-phosphosulfate + ADP <=> adenosine 5'-phosphosulfate + ATP  (intracellular)
   Genes: Msip34_1319 or MetaCyc_GHXQ_1561_MONOMER

9. ADP:sulfate adenylyltransferase, EC 2.7.7.5
   H(+) + sulfate + ADP <=> adenosine 5'-phosphosulfate + phosphate  (intracellular)
   Genes: Msip34_1520 or Msip34_1521

10. Adenylylsulfate sulfohydrolase, EC 3.6.2.1
   H2O + adenosine 5'-phosphosulfate <=> 2 H(+) + AMP + sulfate  (intracellular)
   Genes: Msip34_1520 or Msip34_1521

11. Hydrogen-sulfide:ferredoxin oxidoreductase, EC 1.8.7.1
   8 H(+) + 3 reduced ferredoxin + HSO(3)(-) <=> 3 oxidized ferredoxin + 3 H2O + hydrogen sulfide  (intracellular)
   Genes: Msip34_1517

12. hydrogen-sulfide:acceptor oxidoreductase, EC 1.8.99.1
   3 H2O + hydrogen sulfide + an oxidized electron acceptor <=> 6 H(+) + AH2 + HSO(3)(-)  (intracellular)
   Genes: Msip34_1517

13. alkanesulfonate, reduced-FMN:oxygen oxidoreductase, EC 1.14.14.5
   2 H(+) + H2O + aldehyde + flavin mononucleotide + HSO(3)(-) <=> FMNH2 + dioxygen + an alkanesulfonate  (intracellular)
   Genes: MetaCyc_GHXQ_129_MONOMER or MetaCyc_GHXQ_130_MONOMER or MetaCyc_GHXQ_1999_MONOMER

Subsystem: Sulfur metabolism